KBase model GCF_000196095.1: Phenylalanine, tyrosine and tryptophan biosynthesis
Organism: Vibrio parahaemolyticus RIMD 2210633
18 reactions and 18 genes.
The model file names no subsystems; reactions are grouped by the subsystem or pathway that their identifiers have in BiGG, VMH, KEGG or MetaCyc, so a group may be only a fragment of its pathway.

- ATP + Shikimate <=> ADP + H+ + 3-phosphoshikimate in the cytosol. ATP:shikimate 3-phosphotransferase (EC 2.7.1.71), encoded by aroK. KEGG R02412.
- Phosphoenolpyruvate + 3-phosphoshikimate <=> Phosphate + 5-O--1-Carboxyvinyl-3-phosphoshikimate in the cytosol. Phosphoenolpyruvate:3-phosphoshikimate 5-O-(1-carboxyvinyl)-transferase (EC 2.5.1.19), encoded by aroA. KEGG R03460.
- 5-O--1-Carboxyvinyl-3-phosphoshikimate => Phosphate + Chorismate in the cytosol. 5-O-(1-Carboxyvinyl)-3-phosphoshikimate phosphate-lyase (chorismate-forming) (EC 4.2.3.5), encoded by aroC. KEGG R01714.
- L-Glutamine + Chorismate => Pyruvate + L-Glutamate + H+ + Anthranilate in the cytosol. Chorismate pyruvate-lyase (amino-accepting) (EC 4.1.3.27), encoded by VP_RS09520 and VP_RS09525. KEGG R00986.
- Anthranilate + PRPP => PPi + H+ + N-5-phosphoribosyl-anthranilate in the cytosol. N-(5-Phospho-D-ribosyl)anthranilate:pyrophosphate phosphoribosyl-transferase (EC 2.4.2.18), encoded by trpD. KEGG R01073.
- N-5-phosphoribosyl-anthranilate <=> 1-(2-carboxyphenylamino)-1-deoxyribulose 5-phosphate in the cytosol. N-(5-Phospho-beta-D-ribosyl)anthranilate ketol-isomerase (EC 5.3.1.24), encoded by trpCF. KEGG R03509.
- H+ + 1-(2-carboxyphenylamino)-1-deoxyribulose 5-phosphate => H2O + CO2 + Indoleglycerol phosphate in the cytosol. 1-(2-Carboxyphenylamino)-1-deoxy-D-ribulose-5-phosphate carboxy-lyase(cyclizing) (EC 4.1.1.48), encoded by trpCF. KEGG R03508.
- Indoleglycerol phosphate <=> Glyceraldehyde3-phosphate + indol in the cytosol. (1S,2R)-1-C-(indol-3-yl)glycerol 3-phosphate D-glyceraldehyde-3-phosphate-lyase (EC 4.1.2.8, 4.2.1.20), encoded by trpA and trpB. KEGG R02340.
- L-Serine + indol => H2O + L-Tryptophan in the cytosol. L-serine hydro-lyase (adding indole; L-tryptophan-forming) (EC 4.2.1.122, 4.2.1.20), encoded by trpA and trpB. KEGG R00674.
- NH3 + Chorismate => H2O + Pyruvate + H+ + Anthranilate in the cytosol. chorismate pyruvate-lyase (amino-accepting; anthranilate-forming) (EC 4.1.3.27), encoded by VP_RS09520 and VP_RS09525. KEGG R00985.
- Chorismate => Prephenate in the cytosol. Chorismate pyruvatemutase (EC 5.4.99.5), no gene assigned. KEGG R01715.
- NAD + Prephenate => NADH + CO2 + p-hydroxyphenylpyruvate in the cytosol. Prephenate:NAD+ oxidoreductase(decarboxylating) (EC 1.3.1.12), encoded by tyrA. KEGG R01728.
- NADP + Prephenate => NADPH + CO2 + p-hydroxyphenylpyruvate in the cytosol. Prephenate:NADP+ oxidoreductase(decarboxylating) (EC 1.3.1.13), encoded by tyrA. KEGG R01730.
- H+ + Prephenate => H2O + CO2 + Phenylpyruvate in the cytosol. prephenate hydro-lyase (decarboxylating; phenylpyruvate-forming) (EC 4.2.1.51, 4.2.1.91), encoded by pheA or VP_RS15200. KEGG R01373.
- NADP + Shikimate <=> NADPH + H+ + 3-Dehydroshikimate in the cytosol. Shikimate:NADP+ 3-oxidoreductase (EC 1.1.1.25, 1.1.1.282), encoded by aroE. KEGG R02413.
- H2O + Phosphoenolpyruvate + D-Erythrose4-phosphate => Phosphate + DAHP in the cytosol. Phosphoenolpyruvate:D-erythrose-4-phosphate C-(1-carboxyvinyl)transferase (phosphate hydrolysing, 2-carboxy-2-oxoethyl-forming) (EC 2.5.1.54, 4.1.2.15), encoded by VP_RS02600 and VP_RS07780 and aroG. KEGG R01826.
- DAHP => Phosphate + 5-Dehydroquinate in the cytosol. 2-Dehydro-3-deoxy-D-arabino-heptonate 7-phosphate phosphate-lyase (cyclyzing) (EC 4.2.3.4), encoded by aroB. KEGG R03083.
- 5-Dehydroquinate => H2O + 3-Dehydroshikimate in the cytosol. 3-Dehydroquinate hydro-lyase (EC 4.2.1.10), encoded by aroQ. KEGG R03084.